Purine and Pyrimidine Biosynthesis in Prevotella oris DSM 18711 JCM 12252
Subsystem of EMBL GEMs Prevotella oris DSM 18711 JCM 12252, a genome-scale metabolic model of Prevotella oris DSM 18711 JCM 12252. It holds 20 reactions and 17 genes.
The model file names no subsystems; reactions are grouped by the subsystem or pathway that their identifiers have in BiGG, VMH, KEGG or MetaCyc, so a group may be only a fragment of its pathway.

reaction | equation | compartment | EC | gene rule | PMID
ADSS: Adenylosuccinate synthase | L-Aspartate + GTP + IMP → N6-(1,2-Dicarboxyethyl)-AMP + GDP + 2 H+ + Phosphate | cytosol | 6.3.4.4 | - | -
ADSL1r: Adenylsuccinate lyase | N6-(1,2-Dicarboxyethyl)-AMP ⇌ AMP + Fumarate | cytosol | 4.3.2.2 | purB [WP_018919463_1] | -
ADSL2r: Adenylosuccinate lyase | (S)-2-[5-Amino-1-(5-phospho-D-ribosyl)imidazole-4-carboxamido]succinate ⇌ 5-Amino-1-(5-Phospho-D-ribosyl)imidazole-4-carboxamide + Fumarate | cytosol | 4.3.2.2 | purB [WP_018919463_1] | -
AICART: Phosphoribosylaminoimidazolecarboxamide formyltransferase | 10-Formyltetrahydrofolate + 5-Amino-1-(5-Phospho-D-ribosyl)imidazole-4-carboxamide ⇌ 5-Formamido-1-(5-phospho-D-ribosyl)imidazole-4-carboxamide + 5,6,7,8-Tetrahydrofolate | cytosol | 2.1.2.3 | EL210_RS11040 [WP_018919614_1] or EL210_RS11305 [WP_018919656_1] | -
IMPC: IMP cyclohydrolase | H2O + IMP ⇌ 5-Formamido-1-(5-phospho-D-ribosyl)imidazole-4-carboxamide | cytosol | 3.5.4.10 | EL210_RS11040 [WP_018919614_1] or EL210_RS11305 [WP_018919656_1] | -
GARFT: Phosphoribosylglycinamide formyltransferase | 10-Formyltetrahydrofolate + N1-(5-Phospho-D-ribosyl)glycinamide ⇌ N2-Formyl-N1-(5-phospho-D-ribosyl)glycinamide + H+ + 5,6,7,8-Tetrahydrofolate | cytosol | 2.1.2.2 | - | -
PRFGS: Phosphoribosylformylglycinamidine synthase | ATP + N2-Formyl-N1-(5-phospho-D-ribosyl)glycinamide + L-Glutamine + H2O → ADP + 2-(Formamido)-N1-(5-phospho-D-ribosyl)acetamidine + L-Glutamate + H+ + Phosphate | cytosol | 6.3.5.3 | purL [WP_018921039_1] | -
PRAIS: Phosphoribosylaminoimidazole synthase | ATP + 2-(Formamido)-N1-(5-phospho-D-ribosyl)acetamidine → ADP + 5-amino-1-(5-phospho-D-ribosyl)imidazole + 2 H+ + Phosphate | cytosol | 6.3.3.1 | EL210_RS07035 [WP_025879515_1] | -
ASPCT: Aspartate carbamoyltransferase | L-Aspartate + Carbamoyl phosphate → N-Carbamoyl-L-aspartate + H+ + Phosphate | cytosol | 2.1.3.2 | carB [WP_018919156_1] or pyrB [WP_025879522_1] | -
DHORTS: Dihydroorotase | (S)-Dihydroorotate + H2O ⇌ N-Carbamoyl-L-aspartate + H+ | cytosol | 3.5.2.3 | carB [WP_018919156_1] | -
DHORD5: Dihydroorotic acid (menaquinone-8) | (S)-Dihydroorotate + Menaquinone 8 → Menaquinol 8 + Orotate | cytosol | - | EL210_RS13280 [WP_018921007_1] and EL210_RS13285 [WP_025879756_1] | -
ORPT: Orotate phosphoribosyltransferase | Orotidine 5'-phosphate + Diphosphate ⇌ Orotate + 5-Phospho-alpha-D-ribose 1-diphosphate | cytosol | 2.4.2.10 | pyrE [WP_018920274_1] | -
GLUPRT: Glutamine phosphoribosyldiphosphate amidotransferase | L-Glutamine + H2O + 5-Phospho-alpha-D-ribose 1-diphosphate → L-Glutamate + Diphosphate + 5-Phospho-beta-D-ribosylamine | cytosol | 2.4.2.14 | EL210_RS08595 [WP_018919158_1] | -
PRAGSr: Phosphoribosylglycinamide synthase | ATP + Glycine + 5-Phospho-beta-D-ribosylamine ⇌ ADP + N1-(5-Phospho-D-ribosyl)glycinamide + H+ + Phosphate | cytosol | 6.3.4.13 | purD [WP_018920886_1] | -
IMPD: IMP dehydrogenase | H2O + IMP + NAD+ → H+ + NADH + Xanthosine 5'-phosphate | cytosol | 1.1.1.205 | guaB [WP_004372066_1] | -
GMPS: GMP synthase | ATP + Ammonium + Xanthosine 5'-phosphate → AMP + GMP + 2 H+ + Diphosphate | cytosol | 6.3.5.2 | guaA [WP_018919288_1] | -
GK2: Guanylate kinase  GMPdATP | DATP + GMP ⇌ DADP + GDP | cytosol | 2.7.4.8 | WP_025879544.1 | -
GMPS2: GMP synthase | ATP + L-Glutamine + H2O + Xanthosine 5'-phosphate → AMP + L-Glutamate + GMP + 2 H+ + Diphosphate | cytosol | 6.3.5.2 | guaA [WP_018919288_1] | -
OMPDC: Orotidine-5'-phosphate decarboxylase | H+ + Orotidine 5'-phosphate → CO2 + UMP | cytosol | 4.1.1.23 | pyrF [WP_018920123_1] | -
PRASCSi: Phosphoribosylaminoimidazolesuccinocarboxamide synthase | 5-amino-1-(5-phospho-D-ribosyl)imidazole-4-carboxylate + L-Aspartate + ATP → (S)-2-[5-Amino-1-(5-phospho-D-ribosyl)imidazole-4-carboxamido]succinate + ADP + H+ + Phosphate | cytosol | 6.3.2.6 | EL210_RS07020 [WP_018920117_1] | -

Genes: purB, EL210_RS11040, EL210_RS11305, carB, pyrB, EL210_RS13280, EL210_RS13285, WP_025879544.1, EL210_RS08595, guaA, guaB, pyrF, pyrE, purD, EL210_RS07035, EL210_RS07020, purL